One subsystem of Gut microbiome atlas model msp_0999, a genome-scale metabolic model of Collinsella stercoris (metagenomic species pangenome msp_0999): 14 reactions.
The model file names no subsystems; reactions are grouped by the subsystem or pathway that their identifiers have in BiGG, VMH, KEGG or MetaCyc, so a group may be only a fragment of its pathway.

1. ATP:L-aspartate 4-phosphotransferase, EC 2.7.2.4
   ATP + L-Aspartate + H+ <-> ADP + 4-Phospho-L-aspartate  (cytosol)

2. L-Aspartate-4-semialdehyde:NADP+ oxidoreductase (phosphorylating), EC 1.2.1.11
   NADP + Phosphate + L-Aspartate4-semialdehyde <-> NADPH + 4-Phospho-L-aspartate  (cytosol)

3. Sarcosine:oxygen oxidoreductase (demethylating), EC 1.5.3.1
   H2O + O2 + Sarcosine -> H2O2 + Glycine + Formaldehyde  (cytosol)

4. L-Threonine acetaldehyde-lyase, EC 4.1.2.5
   Glycine + Acetaldehyde -> L-Threonine  (cytosol)

5. 5,10-Methylenetetrahydrofolate:glycine hydroxymethyltransferase, EC 2.1.2.1
   H2O + Glycine + 5-10-Methylenetetrahydrofolate <-> L-Serine + Tetrahydrofolate  (cytosol)

6. L-serine ammonia-lyase, EC 4.2.1.13, 4.3.1.15, 4.3.1.17, 4.3.1.19
   L-Serine -> NH3 + Pyruvate  (cytosol)

7. L-Serine hydro-lyase (adding indoleglycerol-phosphate), EC 4.2.1.20
   L-Serine + Indoleglycerol phosphate -> H2O + L-Tryptophan + Glyceraldehyde3-phosphate  (cytosol)

8. L-Cystathionine Lysteine-lyase (deaminating), EC 4.4.1.1
   H2O + Cystathionine <-> NH3 + L-Cysteine + 2-Oxobutyrate  (cytosol)

9. O-Phospho-L-homoserine phospho-lyase (adding water), EC 4.2.3.1, 4.2.99.2
   H2O + O-Phospho-L-homoserine -> Phosphate + H+ + L-Threonine  (cytosol)

10. L-Allothreonine acetaldehyde-lyase, EC 4.1.2.5
   L-Allothreonine -> Glycine + Acetaldehyde  (cytosol)

11. 3-Phospho-D-glycerate:NAD+ 2-oxidoreductase, EC 1.1.1.95
   NADH + H+ + 3-Phosphonooxypyruvate -> NAD + 3-Phosphoglycerate  (cytosol)

12. 3-Phosphoserine:2-oxoglutarate aminotransferase, EC 2.6.1.52
   2-Oxoglutarate + phosphoserine <-> L-Glutamate + 3-Phosphonooxypyruvate  (cytosol)

13. L-2,4-diaminobutyrate:2-oxoglutarate 4-aminotransferase, EC 2.6.1.76
   L-Glutamate + L-Aspartate4-semialdehyde <-> 2-Oxoglutarate + L-2,4-Diaminobutyrate  (cytosol)

14. L-2,4-diaminobutanoate carboxy-lyase, EC 4.1.1.86
   H+ + L-2,4-Diaminobutyrate -> CO2 + 1,3-Propanediamine  (cytosol)

Subsystem: Glycine, serine and threonine metabolism